A KEGG organism pathway
Organism: Corynebacterium diphtheriae CDCE 8392 (Prokaryotes > Bacteria > Actinomycetota > Corynebacterium)
Projected from a reference pathway through KEGG orthologs, so not all of it need apply to this organism.

Reactions:
5-Oxopentanoate <=> Glutarate. 5-Oxopentanoate + NAD+ + H2O <=> Glutarate + NADH + H+ (R02401, EC 1.2.1.20). Catalysed by succinate-semialdehyde dehydrogenase / glutarate-semialdehyde dehydrogenase: CDCE8392_0745, CDCE8392_2219.
Acetoacetyl-CoA => Acetyl-CoA. 2 Acetyl-CoA <=> CoA + Acetoacetyl-CoA (R00238, EC 2.3.1.9). Catalysed by acetyl-CoA C-acetyltransferase: fadA (CDCE8392_2030).
Enzyme N6-(dihydrolipoyl)lysine => Enzyme N6-(lipoyl)lysine. Enzyme N6-(dihydrolipoyl)lysine + NAD+ <=> Enzyme N6-(lipoyl)lysine + NADH + H+ (R07618, EC 1.8.1.4). Catalysed by dihydrolipoyl dehydrogenase: lpd (CDCE8392_0318).

This pathway is Lysine degradation - Corynebacterium diphtheriae CDCE 8392.
KEGG pathway cdd00310
Class: Metabolism > Amino acid metabolism
